One subsystem of Serratia_marcescens_subsp__marcescens_ATCC_13880_SEED_model (auz107/DS_Lab), a genome-scale metabolic model of Serratia marcescens: 24 reactions and 16 genes.
The model file names no subsystems; reactions are grouped by the subsystem or pathway that their identifiers have in BiGG, VMH, KEGG or MetaCyc, so a group may be only a fragment of its pathway.

1. S-Adenosyl-L-methionine:uroporphyrin-III C-methyltransferase, EC 4.99.1.4
   2 H+ + Siroheme <-> Sirohydrochlorin + Fe2+  (cytosol_0)
   Genes: kb|g.242798.CDS.452 or kb|g.242798.CDS.1873

2. S-Adenosyl-L-methionine:uroporphyrin-III C-methyltransferase, EC 1.3.1.76
   NAD + Precorrin 2 <-> H+ + NADH + Sirohydrochlorin  (cytosol_0)
   Genes: (kb|g.242798.CDS.452 or kb|g.242798.CDS.1873) or (kb|g.242798.CDS.452 or kb|g.242798.CDS.1873)

3. Fe(II):oxygen oxidoreductase, EC 1.16.3.1
   4 H+ + 4 Fe2+ + O2 <-> 4 fe3 + 2 H2O  (cytosol_0)
   Genes: kb|g.242798.CDS.4144 or kb|g.242798.CDS.3456

4. Protoporphyrin ferro-lyase, EC 4.99.1.1
   Fe2+ + Protoporphyrin <-> Heme + 2 H+  (cytosol_0)
   Genes: kb|g.242798.CDS.4251

5. Heme O synthase, EC 2.5.1.-
   Heme + H2O + Farnesyldiphosphate <-> PPi + hemeO  (cytosol_0)
   Genes: kb|g.242798.CDS.4063

6. 5-Aminolevulinate hydro-lyase(adding 5-aminolevulinate and, EC 4.2.1.24
   2 5-Aminolevulinate -> H+ + 2 H2O + Porphobilinogen  (cytosol_0)
   Genes: kb|g.242798.CDS.315

7. Porphobilinogen ammonia-lyase (polymerizing), EC 4.3.1.8
   H2O + 4 Porphobilinogen -> 4 NH3 + Hydroxymethylbilane  (cytosol_0)
   Genes: kb|g.242798.CDS.46

8. Hydroxymethylbilane hydro-lyase(cyclizing), EC 4.2.1.75
   Hydroxymethylbilane <-> UroporphyrinogenIII + H2O  (cytosol_0)
   Genes: kb|g.242798.CDS.855

9. S-Adenosyl-L-methionine:uroporphyrin-III C-methyltransferase, EC 2.1.1.107
   UroporphyrinogenIII + 2 S-Adenosyl-L-methionine <-> 2 H+ + 2 S-Adenosyl-homocysteine + Precorrin 2  (cytosol_0)
   Genes: kb|g.242798.CDS.452 or kb|g.242798.CDS.1873

10. Uroporphyrinogen-III carboxy-lyase, EC 4.1.1.37
   UroporphyrinogenIII + 4 H+ <-> CoproporphyrinogenIII + 4 CO2  (cytosol_0)
   Genes: kb|g.242798.CDS.595

11. coproporphyrinogen-III:S-adenosyl-L-methionine, EC 1.3.99.22
   CoproporphyrinogenIII + 2 S-Adenosyl-L-methionine <-> 2 5'-Deoxyadenosine + 2 L-Methionine + 2 CO2 + ProtoporphyrinogenIX  (cytosol_0)
   Genes: kb|g.242798.CDS.1668

12. Coproporphyrinogen:oxygen oxidoreductase(decarboxylating), EC 1.3.3.3
   2 H+ + CoproporphyrinogenIII + O2 <-> 2 H2O + 2 CO2 + ProtoporphyrinogenIX  (cytosol_0)
   Genes: kb|g.242798.CDS.2113

13. Uroporphyrinogen I carboxy-lyase, EC 4.1.1.37
   4 H+ + UroporphyrinogenI <-> CoproporphyrinogenI + 4 CO2  (cytosol_0)
   Genes: kb|g.242798.CDS.595

14. cob(I)alamin adenosyltransferase, EC 2.5.1.17
   ATP + Cbl <-> Triphosphate + Calomide  (cytosol_0)
   Genes: kb|g.242798.CDS.3099

15. ATP:cobinamide Cobeta-adenosyltransferase, EC 2.5.1.17
   ATP + Cobinamide <-> Adenosyl cobinamide + Triphosphate  (cytosol_0)
   Genes: kb|g.242798.CDS.3099

16. ATP:cob(I)yrinic acid-a,c-diamide Cobeta-adenosyltransferase, EC 2.5.1.17
   ATP + Cob(I)yrinate diamide <-> Adenosyl cobyrinate diamide + Triphosphate  (cytosol_0)
   Genes: kb|g.242798.CDS.3099

17. rxn04413, EC 2.7.1.156
   Adenosyl cobinamide + GTP -> H+ + Adenosyl cobinamide phosphate + GDP  (cytosol_0)
   Genes: unknown gene

18. Adenosyl cobinamide phosphate guanyltransferase, EC 2.7.7.62
   H+ + Adenosyl cobinamide phosphate + GTP -> Adenosylcobinamide-GDP + PPi  (cytosol_0)
   Genes: unknown gene

19. Adenosylcobalamin 5'-phosphate synthase, EC 2.7.8.26
   Adenosylcobinamide-GDP + alpha-Ribazole -> GMP + Calomide  (cytosol_0)
   Genes: unknown gene

20. (S)-4-Amino-5-oxopentanoate 4,5-aminomutase, EC 5.4.3.8
   5-Aminolevulinate <-> L-Glutamate1-semialdehyde  (cytosol_0)
   Genes: kb|g.242798.CDS.817

21. L-glutamate-semialdehyde: NADP+, EC 1.2.1.70
   H+ + L-Glutamyl-tRNA-Glu + NADPH <-> NADP + tRNA-Glu + L-Glutamate1-semialdehyde  (cytosol_0)
   Genes: kb|g.242798.CDS.3897

22. L-Glutamate:tRNA(Glu) ligase (AMP-forming), EC 6.1.1.24
   H+ + ATP + tRNA-Glu + L-Glutamate -> AMP + L-Glutamyl-tRNA-Glu + PPi  (cytosol_0)
   Genes: kb|g.242798.CDS.2269

23. Nicotinate-nucleotide:dimethylbenzimidazole, EC 2.4.2.21
   Dimethylbenzimidazole + Nicotinate ribonucleotide -> H+ + Niacin + alpha-Ribazole 5'-phosphate  (cytosol_0)
   Genes: unknown gene

24. alpha-ribazole 5-phosphate phosphatase, EC 3.1.3.73
   H2O + alpha-Ribazole 5'-phosphate -> H+ + alpha-Ribazole + Phosphate  (cytosol_0)
   Genes: unknown gene

Subsystem: Porphyrin and chlorophyll metabolism